Citrate cycle (TCA cycle) in an organism or community that the file does not name
Subsystem of bin36.mdl (vicru93/Community-scale-metabolic-modelling-in-AD), a genome-scale metabolic model of an organism or community that the file does not name. It holds 6 reactions and 18 genes.
The model file names no subsystems; reactions are grouped by the subsystem or pathway that their identifiers have in BiGG, VMH, KEGG or MetaCyc, so a group may be only a fragment of its pathway.

- ATP + Pyruvate + H2CO3 ⇌ ADP + Phosphate + Oxaloacetate + H+ in the cytosol. Pyruvate:carbon-dioxide ligase (ADP-forming) (EC 6.4.1.1), encoded by bin36.fa_assembly.RAST.CDS.557 and bin36.fa_assembly.RAST.CDS.557_mRNA.
- H2O + Acetyl-CoA + Oxaloacetate → CoA + H+ + Citrate in the cytosol. acetyl-CoA:oxaloacetate C-acetyltransferase (thioester-hydrolysing) (EC 2.3.3.3, 2.3.3.16, 2.3.3.1, 4.1.3.7), encoded by bin36.fa_assembly.RAST.CDS.443 and bin36.fa_assembly.RAST.CDS.443_mRNA.
- ATP + CoA + Succinate ⇌ ADP + Phosphate + Succinyl-CoA in the cytosol. Succinate:CoA ligase (ADP-forming) (EC 6.2.1.5), encoded by bin36.fa_assembly.RAST.CDS.820 and bin36.fa_assembly.RAST.CDS.820_mRNA and bin36.fa_assembly.RAST.CDS.494_mRNA and bin36.fa_assembly.RAST.CDS.494.
- L-Malate ⇌ H2O + Fumarate in the cytosol. (S)-malate hydro-lyase (fumarate-forming) (EC 4.2.1.2), encoded by (bin36.fa_assembly.RAST.CDS.105 and bin36.fa_assembly.RAST.CDS.563) or (bin36.fa_assembly.RAST.CDS.444 and bin36.fa_assembly.RAST.CDS.891).
- NAD + Isocitrate → NADH + CO2 + 2-Oxoglutarate in the cytosol. Isocitrate:NAD+ oxidoreductase (decarboxylating) (EC 1.1.1.286, 1.1.1.41), no gene assigned.
- CoA + 2-Oxoglutarate + 2 Oxidizedferredoxin → CO2 + H+ + Succinyl-CoA + 2 Reducedferredoxin in the cytosol. 2-oxoglutarate:ferredoxin oxidoreductase (decarboxylating) (EC 1.2.7.3), encoded by bin36.fa_assembly.RAST.CDS.1113 and bin36.fa_assembly.RAST.CDS.497 and bin36.fa_assembly.RAST.CDS.496 and bin36.fa_assembly.RAST.CDS.495 and bin36.fa_assembly.RAST.CDS.1112 and bin36.fa_assembly.RAST.CDS.1111.